O-Glycan biosynthesis in Homo sapiens
Subsystem of Generic genome-scale metabolic model of Homo sapiens (vttresearch/Comp2GPR), a genome-scale metabolic model of Homo sapiens. It holds 14 reactions and 30 genes.
The model file names no subsystems; reactions are grouped by the subsystem or pathway that their identifiers have in BiGG, VMH, KEGG or MetaCyc, so a group may be only a fragment of its pathway.

1. Galnac Transferase, Golgi Apparatus, EC 2.4.1.41
   UDP-N-acetyl-D-galactosamine + Protein-Linked Serine Or Threonine Residue (O-Glycosylation Site) -> H+ + Tn-antigen + UDP  (Golgi apparatus)
   Genes: GALNT7 or GALNT3 or GALNT12 or GALNT8 or GALNT15 or GALNT5 or GALNT6 or GALNT1 or GALNT2 or GALNT13 or GALNT14 or GALNT10 or GALNT11 or GALNT9 or GALNT4
   Evidence: PMID 10767557, 12417297, 12507512, 12634319, 15147861, 9765313

2. UDP-GlcNAc:betaGal beta-1,3-N-acetylglucosaminyltransferase (Tn-antigen), EC 2.4.1.147
   Tn-antigen + UDP-N-acetylglucosamine -> core 3 + H+ + UDP  (Golgi apparatus)
   Genes: B3GNT6

3. core 3 to core 4 conversion, EC 2.4.1.148
   core 3 + UDP-N-acetylglucosamine -> core 4 + H+ + UDP  (Golgi apparatus)
   Genes: GCNT3 or B3GNT6

4. N-acetylgalactosaminide beta-1,3-galactosyltransferase (Tn-antigen), EC 2.4.1.122
   Tn-antigen + UDP-galactose -> H+ + T-antigen + UDP  (Golgi apparatus)
   Genes: C1GALT1 or C1GALT1C1

5. beta-galactoside alpha-2,3-sialyltransferase (CMP-N-acetylneuraminate), EC 2.4.3.4
   CMP-N-acetylneuraminate + T-antigen -> CMP + H+ + sialyl-T antigen  (Golgi apparatus)
   Genes: ST3GAL1 or ST3GAL4 or ST3GAL2

6. ST6 N-acetylgalactosaminide alpha-2,6-sialyltransferase (CMP-N-acetylneuraminate), EC 2.4.3.3
   CMP-N-acetylneuraminate + sialyl-T antigen -> CMP + disialyl-T antigen + H+  (Golgi apparatus)
   Genes: ST6GALNAC1

7. T-antigen to core 2 conversion, EC 2.4.1.102
   T-antigen + UDP-N-acetylglucosamine -> core 2 + H+ + UDP  (Golgi apparatus)
   Genes: GCNT3 or GCNT4 or GCNT1

8. alpha-1,4-N-acetylglucosaminyltransferase (core 2), EC 2.4.1.-
   core 2 + UDP-N-acetylglucosamine -> glcnac-alpha-1,4-core 2 + H+ + UDP  (Golgi apparatus)
   Genes: A4GNT

9. alpha-1,4-N-acetylglucosaminyltransferase (T-antigen), EC 2.4.1.-
   T-antigen + UDP-N-acetylglucosamine -> glcnac-alpha-1,4-core 1 + H+ + UDP  (Golgi apparatus)
   Genes: A4GNT

10. Tn-antigen to core 5 conversion
   Tn-antigen + UDP-N-acetyl-D-galactosamine -> core 5 + H+ + UDP  (Golgi apparatus)

11. glucosaminyl (N-acetyl) transferase (Tn-antigen), EC 2.4.1.102
   Tn-antigen + UDP-N-acetylglucosamine -> core 6 + H+ + UDP  (Golgi apparatus)
   Genes: GCNT1

12. core 6 to F1alpha conversion
   core 6 + UDP-galactose -> F1alpha + H+ + UDP  (Golgi apparatus)

13. Tn-antigen to core 7 conversion
   Tn-antigen + UDP-N-acetyl-D-galactosamine -> core 7 + H+ + UDP  (Golgi apparatus)

14. polypeptide N-acetylgalactosaminyltransferase ([protein]-L-serine), EC 2.4.1.41
   [protein]-L-serine + UDP-N-acetyl-D-galactosamine -> H+ + Tn-antigen + UDP  (Golgi apparatus)
   Genes: GALNT16 or GALNT7 or GALNT18 or GALNT3 or GALNT12 or GALNT8 or GALNT15 or GALNT5 or GALNT6 or GALNT1 or GALNT2 or GALNT13 or GALNT14 or GALNT10 or GALNTL6 or GALNT11 or GALNT9 or GALNT17 or GALNT4